Reactions with no subsystem in Anaerococcus prevotii (strain ATCC 9321 / DSM 20548 / JCM 6508 / PC1) (part 3 of 3)
Subsystem of Path2Models BMID000000141722, a genome-scale metabolic model of Anaerococcus prevotii (strain ATCC 9321 / DSM 20548 / JCM 6508 / PC1). It holds 374 reactions and 226 genes.

246. S-adenosyl-L-methionine:tRNA 5-methylaminomethyl-2-thiouridine methyltransferase (MNXR59168_i), EC 2.1.1.61
   H(+) + S-adenosyl-L-homocysteine + tRNA containing 5-methylaminomethyl-2-thiouridylate ⇌ S-adenosyl-L-methionine + a tRNA containing 5-aminomethyl-2-thiouridine  (intracellular)
   Genes: MetaCyc_GI6D_599_MONOMER
   KEGG R00601

247. MNXR57540_i, EC 2.1.1.228
   H(+) + S-adenosyl-L-homocysteine + N1-methylguanine37 in tRNA ⇌ guanine37 in tRNA + S-adenosyl-L-methionine  (intracellular)
   Genes: MetaCyc_GI6D_1344_MONOMER

248. S-adenosyl-L-methionine:uroporphyrinogen-III C-methyltransferase (MNXR5475_i), EC 2.1.1.107
   H(+) + S-adenosyl-L-homocysteine + precorrin-1(8-) ⇌ S-adenosyl-L-methionine + uroporphyrinogen III(8-)  (intracellular)
   Genes: MetaCyc_GI6D_394_MONOMER
   KEGG R07237

249. MNXR37816_i, EC 2.1.1.131
   H(+) + S-adenosyl-L-methionine + cobalt-precorrin-3 ⇌ S-adenosyl-L-homocysteine + cobalt-precorrin-4  (intracellular)
   Genes: MetaCyc_GI6D_1197_MONOMER

250. MNXR6043_i, EC 2.1.1.107
   S-adenosyl-L-homocysteine + precorrin-2(7-) ⇌ S-adenosyl-L-methionine + precorrin-1(8-)  (intracellular)

251. MNXR24845_i, EC 2.1.1.33
   S-adenosyl-L-homocysteine + N7-methylguanine46 in tRNA ⇌ guanine46 in tRNA + S-adenosyl-L-methionine  (intracellular)
   Genes: MetaCyc_GI6D_1095_MONOMER

252. MNXR5286_i, EC 2.1.1.107
   H(+) + 2 S-adenosyl-L-homocysteine + precorrin-2(7-) ⇌ 2 S-adenosyl-L-methionine + uroporphyrinogen III(8-)  (intracellular)
   Genes: MetaCyc_GI6D_394_MONOMER

253. glycinamide ribonucleotide transformylase (MNXR2552_i), EC 2.1.2.-
   H(+) + N(2)-formyl-N(1)-(5-phospho-D-ribosyl)glycinamide(2-) + ADP + phosphate ⇌ ATP + formate + N(1)-(5-phospho-D-ribosyl)glycinamide(1-)  (intracellular)
   KEGG R06974

254. Formyl-L-methionyl peptide amidohydrolase (MNXR7342_i), EC 3.5.1.88
   H2O + formyl-L-methionyl peptide ⇌ H(+) + formate + methionyl peptide  (intracellular)
   Genes: MetaCyc_GI6D_696_MONOMER
   KEGG R05635

255. MNXR22505_i, EC 4.3.2.1
   L-canavanine + fumarate(2-) ⇌ canavaninosuccinate  (intracellular)
   Genes: MetaCyc_GI6D_516_MONOMER

256. MNXR57496_i, EC 1.11.1.11
   H(+) + ascorbate + L-dehydroascorbate ⇌ 2 Ascorbate radical  (intracellular)

257. MNXR56782_i, EC 1.11.1.11
   2 H2O + 2 Ascorbate radical ⇌ 2 H(+) + 2 ascorbate + hydrogen peroxide  (intracellular)

258. MNXR22154_i, EC 1.11.1.11
   H(+) + 2 ascorbate + hydrogen peroxide ⇌ ascorbate + 2 H2O + L-dehydroascorbate  (intracellular)

259. MNXR22392_i
   H(+) + H2O + L-dehydroascorbate ⇌ dehydroascorbate (bicyclic form)  (intracellular)

260. MNXR22391_i
   H(+) + 2,3-diketogulonate ⇌ dehydroascorbate (bicyclic form)  (intracellular)

261. MNXR22393_i
   3 H(+) + L-threonate + oxalate(2-) ⇌ hydrogen peroxide + dehydroascorbate (bicyclic form)  (intracellular)

262. MNXR22397_i
   3 H(+) + cyclic-2,3-O-oxalyl-L-threonate ⇌ dehydroascorbate (bicyclic form)  (intracellular)

263. MNXR5047_i, EC 3.1.3.2
   H2O + thiamine(1+) monophosphate(2-) ⇌ thiamine(1+) + phosphate  (intracellular)
   Genes: MetaCyc_GI6D_1767_MONOMER

264. MNXR57101_i, EC 2.7.6.2
   H(+) + AMP + Thiamine diphosphate ⇌ ATP + thiamine(1+)  (intracellular)
   Genes: MetaCyc_GI6D_437_MONOMER

265. citrate hydroxymutase (MNXR30608_i), EC 4.2.1.3
   isocitrate(3-) ⇌ citrate  (intracellular)
   Genes: Apre_1102
   KEGG R01324

266. MNXR62371_i
   H(+) + 8-oxo-GTP ⇌ GTP + hydroxyl  (intracellular)

267. MNXR62621_i
   H(+) + Fe(2+) + hydrogen peroxide ⇌ Fe(3+) + H2O + hydroxyl  (intracellular)

268. MNXR62372_i
   H(+) + 8-oxo-dGTP ⇌ dGTP(3-) + hydroxyl  (intracellular)

269. MNXR24366_i
   H2O + dGTP(3-) + an oxidized flavodoxin ⇌ a reduced flavodoxin + GTP  (intracellular)

270. MNXR24364_i
   H2O + an oxidized flavodoxin + dUTP(3-) ⇌ UTP (3-) + a reduced flavodoxin  (intracellular)

271. MNXR24363_i
   H2O + dCTP(3-) + an oxidized flavodoxin ⇌ a reduced flavodoxin + CTP(3-)  (intracellular)

272. MNXR24365_i
   H2O + dATP + an oxidized flavodoxin ⇌ ATP + a reduced flavodoxin  (intracellular)

273. MNXR22215_i
   2 Fe(2+) + 2 dioxygen ⇌ 2 Fe(3+) + 2 superoxide  (intracellular)

274. superoxide:superoxide oxidoreductase (MNXR4893_i), EC 1.15.1.1
   2 H(+) + 2 superoxide ⇌ hydrogen peroxide + dioxygen  (intracellular)
   Genes: MetaCyc_GI6D_1423_MONOMER
   KEGG R00275

275. MNXR63104_i, EC 3.2.1.21
   H2O + neolinustatin ⇌ beta-D-glucose + lotaustralin  (intracellular)
   Genes: MetaCyc_GI6D_157_MONOMER

276. MNXR24841_i, EC 3.2.1.93
   H2O + alpha,alpha-trehalose 6-phosphate(2-) ⇌ beta-D-glucose + beta-D-glucose 6-phosphate(2-)  (intracellular)
   Genes: MetaCyc_GI6D_502_MONOMER

277. MNXR63103_i, EC 3.2.1.21
   H2O + linustatin ⇌ beta-D-glucose + linamarin  (intracellular)
   Genes: MetaCyc_GI6D_157_MONOMER

278. MNXR63102_i, EC 3.2.1.21
   H2O + (R)-4-hydroxymandelonitrile beta-D-glucoside ⇌ beta-D-glucose + hydrogen cyanide + 4-hydroxybenzaldehyde  (intracellular)
   Genes: MetaCyc_GI6D_157_MONOMER

279. cellobiose glucohydrolase (MNXR10073_i), EC 3.2.1.108, 3.2.1.21, 3.2.1.74
   2 beta-D-glucose ⇌ beta-cellobiose + H2O  (intracellular)
   Genes: MetaCyc_GI6D_157_MONOMER
   KEGG R06092

280. MNXR49061_i, EC 3.2.1.21
   beta-D-glucose + a non glucosylated glucose acceptor ⇌ beta-D-glucoside + H2O  (intracellular)
   Genes: MetaCyc_GI6D_157_MONOMER

281. MNXR23025_i, EC 3.2.1.21
   H2O + cis-beta-D-glucosyl-2-hydroxycinnamate ⇌ beta-D-glucose + cis-2-coumarate  (intracellular)
   Genes: MetaCyc_GI6D_157_MONOMER

282. MNXR19759_i, EC 3.2.1.26
   beta-D-fructofuranose + beta-D-glucose 6-phosphate(2-) ⇌ sucrose 6(F)-phosphate(2-) + H2O  (intracellular)
   Genes: MetaCyc_GI6D_831_MONOMER

283. MNXR36894_i, EC 3.2.1.35
   H2O + hyaluronate ⇌ hyaluronate  (intracellular)
   Genes: MetaCyc_GI6D_152_MONOMER

284. MNXR24324_i, EC 3.1.13.1
   AMP + RNase II substrate with no poly-A tail ⇌ RNase II poly-A substrate mRNA  (intracellular)
   Genes: MetaCyc_GI6D_805_MONOMER

285. MNXR63871_i
   ADP + single-stranded DNA + phosphate ⇌ a supercoiled duplex DNA + ATP  (intracellular)
   Genes: MetaCyc_GI6D_553_MONOMER or MetaCyc_GI6D_565_MONOMER or MetaCyc_GI6D_1021_MONOMER or MetaCyc_GI6D_1090_MONOMER or MetaCyc_GI6D_1477_MONOMER or MetaCyc_GI6D_1561_MONOMER

286. MNXR62606_i, EC 3.1.1.29
   H2O + Asn-tRNA(Asn) ⇌ 2 H(+) + L-asparagine zwitterion + tRNA(Asn)  (intracellular)
   Genes: MetaCyc_GI6D_1007_MONOMER

287. MNXR61873_i, EC 3.1.1.29
   H2O + N-substituted aminoacyl-tRNA ⇌ an N-substituted amino acid + polynucleotide  (intracellular)
   Genes: MetaCyc_GI6D_1007_MONOMER

288. MNXR49662_i, EC 3.2.1.4
   cellodextrin ⇌ cellulose + H2O  (intracellular)
   Genes: MetaCyc_GI6D_76_MONOMER or MetaCyc_GI6D_153_MONOMER or MetaCyc_GI6D_264_MONOMER or MetaCyc_GI6D_482_MONOMER or MetaCyc_GI6D_596_MONOMER or MetaCyc_GI6D_1649_MONOMER or MetaCyc_GI6D_1656_MONOMER or MetaCyc_GI6D_1673_MONOMER

289. MNXR22398_i
   2,3-diketogulonate ⇌ 2-carboxy-L-xylonolactone  (intracellular)

290. MNXR22399_i
   H2O + 2-carboxy-L-xylonolactone ⇌ H(+) + 2-carboxy-L-threo-pentonate  (intracellular)

291. MNXR22400_i
   cyclic- 3,4-O-oxalyl-L-threonate ⇌ cyclic-2,3-O-oxalyl-L-threonate  (intracellular)

292. RXN-14006
   S-methyl-5-thio-D-ribulose 1-phosphate(2-) ⇌ 1-methylthio-xylulose 5-phosphate: C6H11O7PS  (intracellular)

293. MNXR22956_i, EC 4.2.1.17
   a cis-2-enoyl-CoA + H2O ⇌ a (3R)-3-hydroxyacyl-CoA  (intracellular)
   Genes: MetaCyc_GI6D_1139_MONOMER or MetaCyc_GI6D_1414_MONOMER

294. MNXR22911_i, EC 4.2.1.119
   H2O + a trans-2-enoyl-CoA ⇌ a (3R)-3-hydroxyacyl-CoA  (intracellular)
   Genes: MetaCyc_GI6D_1139_MONOMER or MetaCyc_GI6D_1414_MONOMER

295. MNXR23438_i
   H2O + 7H-purine ⇌ 2 H(+) + 8-hydroxypurine  (intracellular)

296. MNXR23439_i
   H2O + 8-hydroxypurine ⇌ 6,8-dihydroxypurine  (intracellular)

297. MNXR23436_i
   H2O + hypoxanthine ⇌ 6,8-dihydroxypurine  (intracellular)

298. MNXR63612_i
   H2O + 6,8-dihydroxypurine ⇌ 4 H(+) + urate  (intracellular)

299. MNXR49336_i, EC 5.2.1.8
   peptidylproline (ω = 180) ⇌ peptidylproline (ω = 0)  (intracellular)
   Genes: MetaCyc_GI6D_926_MONOMER or MetaCyc_GI6D_1005_MONOMER or MetaCyc_GI6D_469_MONOMER

300. MNXR61793_i, EC 3.4.22.40
   H2O + bleomycin ⇌ a deamido-bleomycin  (intracellular)
   Genes: MetaCyc_GI6D_144_MONOMER

301. MNXR2316_i, EC 6.3.3.2
   (6R)-5,10-methenyltetrahydrofolate + ADP + phosphate ⇌ (6S)-5-formyltetrahydrofolate(2-) + ATP  (intracellular)
   Genes: MetaCyc_GI6D_1296_MONOMER

302. MNXR61732_i, EC 3.2.1.96
   H2O + a glycopeptide-D-mannosyl-N4-(N-acetyl-D-glucosaminyl)2-asparagine ⇌ a glycopeptide-D-mannosyl-N4-N-acetyl-D-glucosamine + N-acetyl-D-glucosamine-asparagine  (intracellular)
   Genes: MetaCyc_GI6D_822_MONOMER

303. MNXR37237_i, EC 2.4.2.1
   purine ribonucleoside + phosphate ⇌ alpha-D-ribose 1-phosphate(2-) + purine nucleobase  (intracellular)
   Genes: MetaCyc_GI6D_1010_MONOMER

304. MNXR37677_i, EC 2.4.2.1
   purine ribonucleoside + arsenate(2-) ⇌ ribose-1-arsenate + purine nucleobase  (intracellular)
   Genes: MetaCyc_GI6D_1010_MONOMER

305. RXN-14029
   a purine 2'-deoxyribonucleoside: + phosphate ⇌ purine nucleobase + 2-deoxy-alpha-D-ribose 1-phosphate(2-)  (intracellular)
   Genes: MetaCyc_GI6D_1010_MONOMER

306. MNXR62083_i, EC 2.4.2.2
   H(+) + pyrimidine nucleoside + phosphate ⇌ alpha-D-ribose 1-phosphate(2-) + pyrimidine nucleobase  (intracellular)
   Genes: MetaCyc_GI6D_39_MONOMER

307. MNXR24138_i, EC 4.2.99.18
   a DNA containing a apyrimidinic site ⇌ a damaged DNA pyrimidine  (intracellular)
   Genes: MetaCyc_GI6D_796_MONOMER

308. MNXR21330_i, EC 4.2.1.17
   H2O + 4-coumaroyl-CoA ⇌ 3-(4-hydroxyphenyl)-3-hydroxy-propionyl-CoA  (intracellular)
   Genes: MetaCyc_GI6D_1139_MONOMER or MetaCyc_GI6D_1414_MONOMER

309. MNXR37391_i, EC 2.7.8.13
   ditrans,octacis-undecaprenyl phosphate + UDP-N-acetylmuramoyl-L-alanyl-γ-D-glutamyl-L-lysyl-D-alanine ⇌ N-acetylmuramoyl-L-alanyl-γ-D-glutamyl-L-lysyl- D-alanyl-diphosphoundecaprenol + UMP(2-)  (intracellular)
   Genes: MetaCyc_GI6D_1247_MONOMER

310. MNXR62354_i, EC 2.4.1.227
   H(+) + N-acetylmuramoyl-L-alanyl-D-glutamyl-L-lysyl-D-alanine-diphosphoundecaprenyl-N-acetylglucosamine + UDP ⇌ N-acetylmuramoyl-L-alanyl-γ-D-glutamyl-L-lysyl- D-alanyl-diphosphoundecaprenol + UDP-N-acetyl-alpha-D-glucosamine(2-)  (intracellular)
   Genes: MetaCyc_GI6D_1245_MONOMER

311. MNXR62270_i, EC 2.4.1.227
   H(+) + N-acetylglucosamine--N-acetylmuramyl-(pentapeptide) pyrophosphoryl-decaprenol + UDP ⇌ N-acetylmuramoyl-pentapeptide-diphospho-decaprenol + UDP-N-acetyl-alpha-D-glucosamine(2-)  (intracellular)
   Genes: MetaCyc_GI6D_1245_MONOMER

312. MNXR62269_i, EC 2.7.8.-
   UDP-N-acetylmuramoyl-L-alanyl-D-glutamyl-6-carboxy-L-lysyl-D-alanyl-D-alanine + trans,octacis-decaprenyl phosphate ⇌ N-acetylmuramoyl-pentapeptide-diphospho-decaprenol + UMP(2-)  (intracellular)
   Genes: MetaCyc_GI6D_1247_MONOMER

313. MNXR36198_i, EC 2.7.8.13
   UDP-N-acetylmuramoyl-L-alanyl-gamma-D-glutamyl-L-lysyl-D-alanyl-D-alanine(3-) + ditrans,octacis-undecaprenyl phosphate ⇌ undecaprenyldiphosphonato-N-acetylmuramoyl-L-alanyl-D-gamma-glutamyl-L-lysyl-D-alanyl-D-alanine + UMP(2-)  (intracellular)
   Genes: MetaCyc_GI6D_1247_MONOMER

314. MNXR62026_i, EC 2.1.2.9
   (6S)-5,6,7,8-tetrahydrofolate + N-formylmethionyl-tRNA(fMet) ⇌ 10-formyltetrahydrofolate(2-) + L-methionyl-tRNA(fMet)  (intracellular)
   Genes: MetaCyc_GI6D_697_MONOMER

315. MNXR63918_i, EC 3.1.2.-
   H2O + 3-trans,5-cis-tetradecadienoyl-CoA ⇌ H(+) + CoA + 3-trans,5-cis-tetradecadienoate  (intracellular)

316. MNXR63873_i, EC 2.7.7.-
   single-stranded DNA ⇌ a short RNA Segment  (intracellular)
   Genes: MetaCyc_GI6D_1177_MONOMER

317. MNXR20028_i, EC 4.2.99.18
   a 3'-terminal unsaturated sugar + a 5'-phosphopolynucleotide ⇌ a DNA containing abasic site  (intracellular)
   Genes: MetaCyc_GI6D_796_MONOMER

318. MNXR63919_i
   3-trans,5-cis-tetradecadienoyl-CoA ⇌ 2-trans,5-cis-tetradecadienoyl-CoA  (intracellular)

319. MNXR24269_i
   H2O + 2-trans,5-cis-tetradecadienoyl-CoA ⇌ 3-hydroxy-5-cis-tetradecenoyl-CoA  (intracellular)
   Genes: MetaCyc_GI6D_1139_MONOMER or MetaCyc_GI6D_1414_MONOMER

320. MNXR63859_i, EC 3.1.11.5
   double-stranded DNA ⇌ a 5'-phosphooligonucleotide  (intracellular)
   Genes: MetaCyc_GI6D_793_MONOMER

321. MNXR62348_i, EC 3.4.16.4
   a peptidoglycan dimer (meso-diaminopimelate containing) + 2 H2O ⇌ a peptidoglycan with D,D cross-links (meso-diaminopimelate containing) + 2 D-alanine zwitterion + Undecaprenyl diphosphate  (intracellular)
   Genes: MetaCyc_GI6D_1329_MONOMER

322. MNXR62278_i, EC 3.4.16.4
   H(+) + a peptidoglycan with D,D cross-link (S. aureus) + 4 D-alanine zwitterion + Undecaprenyl diphosphate ⇌ 2 a peptidoglycan dimer (S. aureus) + 3 H2O  (intracellular)
   Genes: MetaCyc_GI6D_1329_MONOMER

323. MNXR62347_i, EC 2.4.1.129
   H(+) + a peptidoglycan dimer (S. aureus) + Undecaprenyl diphosphate ⇌ 2 undecaprenyldiphospho-N-acetyl-(N-acetylglucosaminyl)muramoyl-L-alanyl-D-isoglutaminyl-(glycyl)5-L-lysyl-D-alanyl-D-alanine  (intracellular)
   Genes: MetaCyc_GI6D_914_MONOMER

324. MNXR19851_i, EC 3.4.16.4
   D-alanine zwitterion + a N-acetylglucosamine--N-acetylmuramyl-(tetrapeptide) pyrophosphoryl-undecaprenol ⇌ a lipid II + H2O  (intracellular)
   Genes: MetaCyc_GI6D_1329_MONOMER

325. MNXR62356_i, EC 3.4.16.-
   H(+) + a peptidoglycan tetramer with L,D cross-links (L-lys-D-Asn-L-Lys) + 4 D-alanine zwitterion + Undecaprenyl diphosphate ⇌ 2 a peptidoglycan dimer (tetrapeptide) + 3 H2O  (intracellular)
   Genes: MetaCyc_GI6D_1484_MONOMER

326. MNXR62358_i, EC 3.4.16.4
   H(+) + a peptidoglycan with D,D cross-link (E. faecium) + 4 D-alanine zwitterion + Undecaprenyl diphosphate ⇌ 2 a peptidoglycan dimer (E. faeciums) + 3 H2O  (intracellular)
   Genes: MetaCyc_GI6D_1329_MONOMER

327. MNXR62357_i, EC 2.4.1.129
   H(+) + a peptidoglycan dimer (E. faeciums) + Undecaprenyl diphosphate ⇌ 2 N-acetylmuramoyl-L-alanyl-D-isoglutaminyl-N-(β-D-asparaginyl)-L-lysyl-D-alanyl-D-alanine-diphosphoundecaprenyl-N-acetylglucosamine  (intracellular)
   Genes: MetaCyc_GI6D_914_MONOMER

328. MNXR35070_i, EC 3.4.17.14
   D-alanine zwitterion + UDP-N-acetylmuramoyl-L-alanyl-γ-D-glutamyl-L-lysyl-D-alanine ⇌ UDP-N-acetylmuramoyl-L-alanyl-gamma-D-glutamyl-L-lysyl-D-alanyl-D-alanine(3-) + H2O  (intracellular)

329. MNXR26369_i, EC 6.3.2.10
   H(+) + UDP-N-acetylmuramoyl-L-alanyl-gamma-D-glutamyl-L-lysyl-D-alanyl-D-alanine(3-) + ADP + phosphate ⇌ ATP + D-alanyl-D-alanine + UDP-N-acetylmuramoyl-L-alanyl-D-gamma-glutamyl-L-lysine(3-)  (intracellular)
   Genes: MetaCyc_GI6D_464_MONOMER

330. MNXR21182_i
   4 H2O + 2 a peptidoglycan dimer (mycobacteria) ⇌ H(+) + a peptidoglycan with D,D cross-links (mycobacteria) + 4 D-alanine zwitterion + ω, mono-trans,octa-cis-decaprenyl diphosphate  (intracellular)

331. MNXR21372_i, EC 2.4.1.-
   H(+) + ω, mono-trans,octa-cis-decaprenyl diphosphate + a peptidoglycan dimer (mycobacteria) ⇌ 2 N-acetylglucosamine--N-acetylmuramyl-(pentapeptide) pyrophosphoryl-decaprenol  (intracellular)

332. MNXR21181_i
   4 H2O + 2 a peptidoglycan dimer (mycobacteria) ⇌ H(+) + a peptidoglycan with L,D cross-links (mycobacteria) + 4 D-alanine zwitterion + ω, mono-trans,octa-cis-decaprenyl diphosphate  (intracellular)

333. MNXR63920_i, EC 2.4.1.129
   H(+) + a peptidoglycan dimer (meso-diaminopimelate containing) + Undecaprenyl diphosphate ⇌ 2 N-acetylmuramoyl-L-alanyl-D-glutamyl-meso-2,6-diaminopimelyl-D-alanyl-D-alanine-diphosphoundecaprenyl-N-acetylglucosamine  (intracellular)
   Genes: MetaCyc_GI6D_914_MONOMER

334. MNXR61525_i, EC 2.4.1.129
   undecaprenyldiphosphonato-N-acetyl-(N-acetylglucosaminyl)muramoyl-L-alanyl-gamma-D-glutamyl-L-lysyl-D-alanyl-D-alanine + peptidoglycan ⇌ peptidoglycan + Undecaprenyl diphosphate  (intracellular)
   Genes: MetaCyc_GI6D_914_MONOMER

335. MNXR61699_i, EC 3.2.1.17
   H2O + peptidoglycan ⇌ N-acetyl-D-glucosamine + a peptidoglycan with cleaved N-acetyl-glucosamine  (intracellular)
   Genes: MetaCyc_GI6D_616_MONOMER

336. MNXR20333_i, EC 4.2.1.17, 4.2.1.74
   H2O + a trans-2-enoyl-CoA ⇌ a (3S)-3-hydroxyacyl-CoA  (intracellular)
   Genes: MetaCyc_GI6D_1139_MONOMER or MetaCyc_GI6D_1414_MONOMER

337. MNXR23440_i
   H2O + 7H-purine ⇌ 2 H(+) + hypoxanthine  (intracellular)

338. MNXR55552_i, EC 2.7.6.5
   H(+) + guanosine 3',5'-bis(diphosphate) + AMP ⇌ ATP + GDP(2-)  (intracellular)
   Genes: MetaCyc_GI6D_949_MONOMER

339. MNXR63988_i, EC 1.17.4.-
   H2O + dGDP + an oxidized NrdH glutaredoxin-like protein ⇌ GDP(2-) + a reduced NrdH glutaredoxin-like protein  (intracellular)

340. MNXR63986_i, EC 1.17.4.-
   UDP + a reduced NrdH glutaredoxin-like protein ⇌ H2O + dUDP + an oxidized NrdH glutaredoxin-like protein  (intracellular)

341. MNXR62119_i, EC 1.17.4.-
   CDP + an oxidized NrdH glutaredoxin-like protein ⇌ H2O + dCDP + a reduced NrdH glutaredoxin-like protein  (intracellular)

342. MNXR63987_i, EC 1.17.4.-
   H2O + dADP + an oxidized NrdH glutaredoxin-like protein ⇌ ADP + a reduced NrdH glutaredoxin-like protein  (intracellular)

343. MNXR8754_i, EC 5.1.3.3, 5.1.3.-
   beta-D-galactose ⇌ alpha-D-galactose  (intracellular)
   Genes: MetaCyc_GI6D_1454_MONOMER

344. MNXR20373_i, EC 2.7.1.6
   H(+) + alpha-D-galactose 1-phosphate(2-) + ADP ⇌ ATP + alpha-D-galactose  (intracellular)

345. MNXR10991_i, EC 3.5.2.2
   H(+) + N-carbamoylglycine ⇌ hydantoin + H2O  (intracellular)
   Genes: MetaCyc_GI6D_607_MONOMER or MetaCyc_GI6D_384_MONOMER or MetaCyc_GI6D_1494_MONOMER

346. MNXR63891_i, EC 4.1.2.5
   2-amino-3-hydroxybutanoic acid ⇌ glycine + acetaldehyde  (intracellular)
   Genes: MetaCyc_GI6D_327_MONOMER

347. fluoroacetaldehyde:L-threonine aldehydetransferase (MNXR8202_i), EC 2.2.1.8
   4-fluoro-L-threonine zwitterion + acetaldehyde ⇌ L-threonine zwitterion + fluoroacetaldehyde  (intracellular)
   KEGG R07247

348. MNXR1047_i, EC 1.11.1.6
   2 H2O + acetaldehyde ⇌ hydrogen peroxide + ethanol  (intracellular)
   Genes: MetaCyc_GI6D_576_MONOMER

349. MNXR24096_i, EC 1.14.13.105
   H(+) + 3-isopropenyl-6-oxoheptanoate ⇌ 7-hydroxy-4-isopropenyl-7-methyloxepan-2-one  (intracellular)

350. MNXR20666_i, EC 3.1.3.48
   H2O + a protein-L-tyrosine phosphate ⇌ a [protein]-L-tyrosine + phosphate  (intracellular)
   Genes: MetaCyc_GI6D_382_MONOMER or MetaCyc_GI6D_707_MONOMER or MetaCyc_GI6D_572_MONOMER

351. MNXR19561_i, EC 2.7.10.1, 2.7.10.2
   H(+) + ADP + a protein-L-tyrosine phosphate ⇌ ATP + a [protein]-L-tyrosine  (intracellular)
   Genes: MetaCyc_GI6D_571_MONOMER

352. beta-Lactamhydrolase (MNXR37040_i), EC 3.5.2.6
   beta-lactam + H2O ⇌ a substituted β-amino acid  (intracellular)
   Genes: MetaCyc_GI6D_1033_MONOMER or MetaCyc_GI6D_1608_MONOMER
   KEGG R03743

353. MNXR20792_i
   (S)-4,5-dihydroxypentane-2,3-dione ⇌ (2S,4S)-2-methyl-2,4-dihydroxydihydrofuran-3-one  (intracellular)

354. MNXR20794_i
   H2O + (2S,4S)-2-methyl-2,4-dihydroxydihydrofuran-3-one ⇌ (2S,4S)-2-methyl-2,3,3,4-tetrahydroxytetrahydrofuran  (intracellular)

355. MNXR36895_i, EC 3.2.1.36
   H2O + hyaluronate ⇌ hyaluronate β1,4 oligosaccharide  (intracellular)
   Genes: MetaCyc_GI6D_152_MONOMER

356. MNXR19655_i, EC 3.1.22.4
   DNA combined with exogenous DNA to form a recombinational junction ⇌ resolution of recombinational junction formation of two intact strands  (intracellular)
   Genes: MetaCyc_GI6D_977_MONOMER or MetaCyc_GI6D_942_MONOMER

357. MNXR24087_i, EC 3.1.3.-
   H2O + a protein L-serine phosphate ⇌ a [protein]-L-serine + phosphate  (intracellular)
   Genes: MetaCyc_GI6D_700_MONOMER or MetaCyc_GI6D_1604_MONOMER

358. MNXR63184_i
   2-acylglycerol ⇌ a monoacylglycerol  (intracellular)

359. MNXR62049_i, EC 1.9.6.1
   nitrite + ferricytochrome ⇌ nitrate + ferrocytochrome  (intracellular)

360. MNXR37434_i, EC 3.2.1.35
   H2O + chondroitin sulfate ⇌ chondroitin sulfate disaccharide  (intracellular)
   Genes: MetaCyc_GI6D_152_MONOMER

361. MNXR62124_i
   (S)-4,5-dihydroxypentane-2,3-dione ⇌ (2R,4S)-2-methyl-2,4-dihydroxydihydrofuran-3-one  (intracellular)

362. MNXR62125_i
   H2O + (2R,4S)-2-methyl-2,4-dihydroxydihydrofuran-3-one ⇌ (2R,4S)-2-methyltetrahydrofuran-2,3,3,4-tetrol  (intracellular)

363. MNXR48354_i, EC 5.4.99.12
   a tRNA pseudouridine38-40 ⇌ a tRNA uridine38-40  (intracellular)
   Genes: MetaCyc_GI6D_645_MONOMER or MetaCyc_GI6D_932_MONOMER or MetaCyc_GI6D_1480_MONOMER

364. MNXR2850_i, EC 5.3.1.12
   D-galacturonate ⇌ D-tagaturonate  (intracellular)
   Genes: MetaCyc_GI6D_1665_MONOMER

365. MNXR61746_i, EC 3.4.11.4
   H2O + tripeptide ⇌ an L-amino acid + dipeptide  (intracellular)
   Genes: MetaCyc_GI6D_984_MONOMER or MetaCyc_GI6D_1109_MONOMER

366. MNXR49443_i
   dipeptide ⇌ a small peptide  (intracellular)
   Genes: MetaCyc_GI6D_239_MONOMER or MetaCyc_GI6D_349_MONOMER

367. MNXR37433_i, EC 3.2.1.35
   H2O + dermatan sulfate ⇌ dermatan sulfate disaccharide  (intracellular)
   Genes: MetaCyc_GI6D_152_MONOMER

368. ATP:protein phosphotransferase (MNXR59119_i), EC 2.7.1.13, 2.7.11.1, 2.7.11.10, 2.7.11.11, 2.7.11.12, 2.7.11.13, 2.7.11.17, 2.7.11.21, 2.7.11.22, 2.7.11.24, 2.7.11.25, 2.7.11.30, 2.7.11.8, 2.7.11.9, 2.7.12.1, 2.7.12.2
   ATP + protein polypeptide chain ⇌ a phosphoprotein + ADP  (intracellular)
   Genes: MetaCyc_GI6D_1809_MONOMER or MetaCyc_GI6D_1083_MONOMER
   KEGG R00162

369. MNXR20567_i, EC 2.7.1.59
   H(+) + N-acetyl-D-glucosamine 6-phosphate + ADP ⇌ N-acetyl-beta-D-glucosamine + ATP  (intracellular)
   Genes: MetaCyc_GI6D_1690_MONOMER

370. MNXR61838_i, EC 5.99.1.3
   ATP + double-stranded DNA ⇌ a negatively supercoiled DNA + ADP + phosphate  (intracellular)
   Genes: MetaCyc_GI6D_5_MONOMER or MetaCyc_GI6D_6_MONOMER

371. MNXR20040_i, EC 5.99.1.2
   a negatively supercoiled DNA ⇌ a relaxed DNA  (intracellular)
   Genes: MetaCyc_GI6D_1333_MONOMER

372. BIOMASS_REACTION
   glycine + L-tyrosine zwitterion + L-aspartate(1-) + L-lysinium(1+) + L-threonine zwitterion + L-isoleucine zwitterion + L-leucine zwitterion + L-valine zwitterion + L-argininium(1+) + L-asparagine zwitterion + glutamate(1-) + L-glutamine zwitterion + L-proline + L-histidine zwitterion + L-alanine zwitterion + L-serine + L-cysteine zwitterion + L-methionine zwitterion + L-phenylalanine + L-tryptophan zwitterion + AMP + GMP(3-) + CMP + UMP(2-) + dAMP + dGMP(2-) + dCMP(2-) + dTMP + glycogen + ATP → ADP + phosphate + biomass  (biomass)

373. MNXR62052_i, EC 2.4.2.6
   a 2-deoxy-D-ribosyl-base + nucleobase ⇌ a 2-deoxy-D-ribosyl-base + nucleobase  (intracellular)
   Genes: MetaCyc_GI6D_535_MONOMER

374. MNXR20651_i, EC 2.7.4.1
   ATP + long chain polyphosphate ⇌ long chain polyphosphate + ADP  (intracellular)
   Genes: MetaCyc_GI6D_523_MONOMER